Model Exported from COBRA Toolbox (27410/group-assingment-team-10): Glycoprotein Metabolism
Organism: Yarrowia lipolytica CLIB122
7 reactions and 7 genes.

1. Dolichol kinase (DOLK), EC 2.7.1.108
   CTP + Dolichol -> CDP + Dolichol_phosphate + H  (cytoplasm)
   Genes: YALI0E18942g

2. Dolichyl phosphate D mannosyltransferase (DOLPMTcer)
   Dolichol_phosphate [cytoplasm] + GDP D mannose [cytoplasm] -> Dolichyl phosphate D mannose [endoplasmic_reticulum] + GDP [cytoplasm]
   Genes: YALI0D06281g

3. Dolichyl phosphate mannose protein mannosyltransferase endoplasmic reticular (DOLPMMer)
   Dolichyl phosphate D mannose -> Dolichol_phosphate + H + Mannan  (endoplasmic_reticulum)
   Genes: YALI0C23364g and YALI0E05929g and YALI0E15081g

4. Glycolipid 1 3 alpha D mannosyltransferase Golgi apparatus (G13MTg), EC 2.4.1.132
   GDP D mannose + beta D Mannosyldiacetylchitobiosyldiphosphodolichol -> GDP + H + alpha D mannosyl beta D mannosyl diacylchitobiosyldiphosphodolichol  (Golgi)
   Genes: YALI0E31797g

5. Glycolipid 1 6 alpha D mannosyltransferase Golgi apparatus (G16MTg)
   GDP D mannose + alpha D mannosyl beta D mannosyl diacylchitobiosyldiphosphodolichol -> GDP + H + alpha D mannosyl 2 beta D mannosyl diacetylchitobiosyldiphosphodolichol  (Golgi)

6. Glycolipid 1 2 alpha D mannosyltransferase Golgi apparatus (G12MT1g), EC 2.4.1.131
   GDP D mannose + alpha D mannosyl 2 beta D mannosyl diacetylchitobiosyldiphosphodolichol -> GDP + H + alpha D mannosyl 3 beta D mannosyl diacetylchitodiphosphodolichol  (Golgi)
   Genes: YALI0D08558g

7. Glycolipid 1 2 alpha D mannosyltransferase Golgi apparatus (G12MT2g), EC 2.4.1.131
   GDP D mannose + alpha D mannosyl 3 beta D mannosyl diacetylchitodiphosphodolichol -> GDP + H + alpha D Mannosyl 4 beta D mannosyl diacetylchitobiosyldiphosphodolichol  (Golgi)
   Genes: YALI0D08558g